One subsystem of reduced_model_S34 (LewisLabUCSD/iCHO3K), a genome-scale metabolic model of an organism or community that the file does not name: 30 reactions and 30 genes.

1. UDP-GlcNAc:betaGal beta-1,3-N-acetylglucosaminyltransferase 3, Golgi apparatus
   udpgalactose + d-galactosyl-n-acylsphingosine => H+ + udp c9h11n2o12p2 + digalactosylceramide  (Golgi apparatus)
   Genes: A4galt

2. alpha-fucosidase, lysosomal
   h2o + pa6 => l-fucose + de-fuc form of pa6  (lysosome)
   Genes: Fuca1

3. glycosylasparaginase, lysosomal
   h2o + de-fuc form of pa6 => de-fuc form of pa6 (w/o peptide linkage) + protein-linked asparagine residue (n-glycosylation site)  (lysosome)
   Genes: Aga

4. endo-beta-N-acetylglucosaminidase, lysosomal
   h2o + de-fuc form of pa6 (w/o peptide linkage) => n-acetyl-d-glucosamine + de-fuc, reducing glcnac removed form of pa6 (w/o peptide linkage)  (lysosome)

5. sialidase, lysosomal
   2 h2o + de-fuc, reducing glcnac removed form of pa6 (w/o peptide linkage) => de-fuc, reducing glcnac removed, de-sia form of pa6 (w/o peptide linkage) + 2 n-acetylneuraminate  (lysosome)
   Genes: Galns and Glb1 and Neu1 and Ctsa

6. beta-galactosidase, lysosomal
   2 h2o + de-fuc, reducing glcnac removed, de-sia form of pa6 (w/o peptide linkage) => de-fuc, reducing glcnac removed, de-sia, de-gal form of pa6 (w/o peptide linkage) + 2 d-galactose  (lysosome)
   Genes: (Galns and Glb1 and Ctsa) or (Glb1 and Ctsa)

7. beta-N-acetylhexosaminidase, lysosomal
   2 h2o + de-fuc, reducing glcnac removed, de-sia, de-gal form of pa6 (w/o peptide linkage) => 2 n-acetyl-d-glucosamine + (alpha-d-mannosyl)2-beta-d-mannosyl-n-acetylglucosamine  (lysosome)
   Genes: LOC100756663 or LOC100756951 or LOC100766960 or Hexa or Hexd

8. alpha-mannosidase, lysosomal
   2 h2o + (alpha-d-mannosyl)2-beta-d-mannosyl-n-acetylglucosamine => 2 d-mannose + beta-1,4-mannose-n-acetylglucosamine  (lysosome)
   Genes: Man2b1 or Man2b2

9. beta-mannosidase, lysosomal
   h2o + beta-1,4-mannose-n-acetylglucosamine => n-acetyl-d-glucosamine + d-mannose  (lysosome)
   Genes: Manba or LOC103159932

10. Glycolipid 1,6-alpha-D-mannosyltransferase (CHO)
   gdp-d-mannose + alpha-d-mannosyl-beta-d-mannosyl-diacylchitobiosyldiphosphodolichol => H+ + gdp c10h12n5o11p2 + (alpha-d-mannosyl)2-beta-d-mannosyl-diacetylchitobiosyldiphosphodolichol  (cytosol)

11. Glycolipid 1,2-alpha-D-mannosyltransferase
   gdp-d-mannose + (alpha-d-mannosyl)2-beta-d-mannosyl-diacetylchitobiosyldiphosphodolichol => H+ + gdp c10h12n5o11p2 + (alpha-d-mannosyl)3-beta-d-mannosyl-diacetylchitodiphosphodolichol  (cytosol)
   Genes: Alg11 or LOC100765573

12. Glycolipid 1,2-alpha-D-mannosyltransferase
   gdp-d-mannose + (alpha-d-mannosyl)3-beta-d-mannosyl-diacetylchitodiphosphodolichol => H+ + gdp c10h12n5o11p2 + (alpha-d-mannosyl)4-beta-d-mannosyl-diacetylchitobiosyldiphosphodolichol  (cytosol)
   Genes: Alg11 or LOC100765573

13. GAUGE-R06128
   gdp-d-mannose + (glcnac)2 (man)4 (pp-dol)1 <=> gdp c10h12n5o11p2 + (alpha-d-mannosyl)4-beta-d-mannosyl-diacetylchitobiosyldiphosphodolichol  (cytosol)

14. glycosylasparaginase, lysosomal
   h2o + n-acetyl-beta-d-glucosaminyl-1,2-alpha-d-mannosyl-1,3-(n-acetyl-beta-d-glucosaminyl-1,2-alpha-d-mannosyl-1,6)-(n-acetyl-beta-d-glucosaminyl-1,4)-beta-d-mannosyl-1,4-n-acetyl-beta-d-glucosaminyl-r => n2m2nmasn (w/o peptide linkage) + protein-linked asparagine residue (n-glycosylation site)  (lysosome)
   Genes: Aga

15. endo-beta-N-acetylglucosaminidase, lysosomal
   h2o + n2m2nmasn (w/o peptide linkage) => n-acetyl-d-glucosamine + reducing glcnac removed form of n2m2nmasn (w/o peptide)  (lysosome)

16. beta-N-acetylhexosaminidase, lysosomal
   3 h2o + reducing glcnac removed form of n2m2nmasn (w/o peptide) => 3 n-acetyl-d-glucosamine + (alpha-d-mannosyl)2-beta-d-mannosyl-n-acetylglucosamine  (lysosome)
   Genes: LOC100756663 or LOC100756951 or LOC100766960 or Hexa or Hexd

17. GAUGE-R06238
   gdp-d-mannose + alpha-d-mannosyl-beta-d-mannosyl-diacylchitobiosyldiphosphodolichol <=> gdp c10h12n5o11p2 + (glcnac)2 (man)3 (pp-dol)1  (cytosol)
   Genes: Alg2

18. GDP-Man:Man3GlcNAc2-PP-dolichol alpha-1,2-mannosyltransferase (EC 2.4.1.131)
   2 gdp-d-mannose + (glcnac)2 (man)3 (pp-dol)1 <=> 2 H+ + 2 gdp c10h12n5o11p2 + (glcnac)2 (man)4 (pp-dol)1  (cytosol)
   Genes: LOC100765573 or Alg11

19. Mannosyl (Alpha-1,6-)-Glycoprotein Beta-1,6-N-Acetyl-Glucosaminyltransferase
   udp-n-acetyl-d-glucosamine + nmser => udp c9h11n2o12p2 + n2mser  (Golgi apparatus)
   Genes: Mgat5b

20. CMP-N-acetylneuraminate:beta-D-galactosyl-(1->4)-N-acetyl-beta-D-glucosamine alpha-(2->6)-N-acetylneuraminyltransferase
   cmp-n-acetylneuraminate + galactosyl, n-acetylglucosaminyl, fucosyl-polypeptide => cmp c9h12n3o8p + n-acetylneuraminate, galactosyl, n-acetylglucosaminyl, fucosyl-polypeptide  (Golgi apparatus)
   Genes: St6gal1 or St6gal2

21. Dolichyl beta-D-glucosyl phosphate flippase (CHO)
   dolichyl beta-d-glucosyl phosphate [cytosol] => dolichyl beta-d-glucosyl phosphate [endoplasmic reticulum]

22. Dolichyl-beta-D-glucosyl-phosphate dolichylphosphohydrolase (CHO)
   h2o + dolichyl beta-d-glucosyl phosphate => H+ + d-glucose + dolichyl phosphate(2-)  (endoplasmic reticulum)

23. dolichol phosphate flippase (CHO)
   dolichyl phosphate(2-) [endoplasmic reticulum] => dolichyl phosphate(2-) [cytosol]

24. Dolichyl-phosphate D-mannosyltransferase (CHO)
   gdp-d-mannose + dolichyl phosphate(2-) => gdp c10h12n5o11p2 + dolichyl phosphate d-mannose  (cytosol)
   Genes: Dpm3 and Dpm2 and Dpm1

25. dolichol-phosphate mannose flippase (CHO)
   dolichyl phosphate d-mannose [cytosol] => dolichyl phosphate d-mannose [endoplasmic reticulum]

26. UDPglucose:dolichyl-phosphate beta-D-glucosyltransferase (CHO), EC 2.4.1.117
   dolichyl phosphate(2-) + udpglucose => udp c9h11n2o12p2 + dolichyl beta-d-glucosyl phosphate  (cytosol)
   Genes: Alg5

27. decaprenyl-diphosphate synthase, EC 2.5.1.91
   7 isopentenyl diphosphate + farnesyl diphosphate => 7 diphosphate + all trans decaprenyl diphosphate  (cytosol)
   Genes: Pdss1 and Pdss2

28. farnesyltranstransferase (trans,trans,cis-geranylgeranyl diphosphate-generating), EC 2.5.1.-
   isopentenyl diphosphate + farnesyl diphosphate => diphosphate + trans,trans,cis-geranylgeranyl diphosphate  (cytosol)
   Genes: Ggps1

29. (2E, 6E)-Farnesyl Diphosphate Synthase
   diphosphate + trans,trans,cis-geranylgeranyl diphosphate <=> dimethylallyl diphosphate + farnesyl diphosphate  (cytosol)
   Genes: Ggps1 or Fdps

30. GAUGE-R01658
   dimethylallyl diphosphate [cytosol] + isopentenyl diphosphate [cytosol] <=> diphosphate [mitochondrion] + geranyl diphosphate [cytosol]
   Genes: Fdps or Ggps1

Genes: Man2b1, Man2b2, LOC100756663, LOC100756951, LOC100766960, Hexa, Hexd, Manba, LOC103159932, A4galt, Dpm3, Dpm2, Dpm1, Pdss1, Pdss2, Ggps1, Fuca1, Alg11, LOC100765573, Galns, Glb1, Ctsa, Aga, Fdps, Alg2, Neu1, Alg5, Mgat5b, St6gal1, St6gal2

Subsystem: N-GLYCAN METABOLISM